Glycerophospholipid metabolism in Mageeibacillus indolicus UPII9-5
Subsystem of KBase model GCF_000025225.2, a genome-scale metabolic model of Mageeibacillus indolicus UPII9-5. It holds 83 reactions and 9 genes.
The model file names no subsystems; reactions are grouped by the subsystem or pathway that their identifiers have in BiGG, VMH, KEGG or MetaCyc, so a group may be only a fragment of its pathway.

- H2O + 1-Acyl-sn-glycero-3-phosphoethanolamine hexadec-9-enoyl <-> H+ + Glycerophosphoethanolamine + hexadecenoate in the cytosol. Lysophospholipase L1 (2-acylglycerophosphoethanolamine, n-C16:1) (periplasm) (EC 3.1.1.5), encoded by HMPREF0868_RS05870 or HMPREF0868_RS00165.
- H2O + 2-Acyl-sn-glycero-3-phosphoethanolamine dodecanoyl <-> H+ + Glycerophosphoethanolamine + ddca in the cytosol. Lysophospholipase L2 (2-acylglycerophosphoethanolamine, n-C12:0) (EC 3.1.1.5), encoded by HMPREF0868_RS05870 or HMPREF0868_RS00165.
- H2O + L-2-Lysophosphatidylethanolamine <-> H+ + Glycerophosphoethanolamine + octadecenoate in the cytosol. Lysophospholipase L1 (2-acylglycerophosphoethanolamine, n-C18:1) (periplasm) (EC 3.1.1.5), encoded by HMPREF0868_RS05870 or HMPREF0868_RS00165.
- H2O + 2-Acyl-sn-glycero-3-phosphoethanolamine (n-C16:0) <-> H+ + Palmitate + Glycerophosphoethanolamine in the cytosol. Lysophospholipase L2 (2-acylglycerophosphoethanolamine, n-C16:0) (EC 3.1.1.5), encoded by HMPREF0868_RS05870 or HMPREF0868_RS00165.
- H2O + 1-hexadecanoyl-sn-glycerol 3-phosphate <-> 2 H+ + Glycerol-3-phosphate + Palmitate in the cytosol. Lysophospholipase L1 (2-acylglycerophosphotidate, n-C16:0) (periplasm) (EC 3.1.1.5), encoded by HMPREF0868_RS05870 or HMPREF0868_RS00165.
- H2O + 2-dodecanoyl-sn-glycerol 3-phosphate <-> 2 H+ + Glycerol-3-phosphate + ddca in the cytosol. Lysophospholipase L2 (2-acylglycerophosphotidate, n-C12:0) (EC 3.1.1.5), encoded by HMPREF0868_RS05870 or HMPREF0868_RS00165.
- H2O + 1-dodecanoyl-sn-glycerol 3-phosphate <-> H+ + Glycerol-3-phosphate + ddca in the cytosol. Lysophospholipase L1 (2-acylglycerophosphotidate, n-C12:0) (periplasm) (EC 3.1.1.5), encoded by HMPREF0868_RS05870 or HMPREF0868_RS00165.
- H2O + 2-octadec-11-enoyl-sn-glycerol 3-phosphate <-> 2 H+ + Glycerol-3-phosphate + octadecenoate in the cytosol. Lysophospholipase L2 (2-acylglycerophosphotidate, n-C18:1) (EC 3.1.1.5), encoded by HMPREF0868_RS05870 or HMPREF0868_RS00165.
- H2O + Glycerophosphoglycerol <-> H+ + Glycerol-3-phosphate + Glycerol in the cytosol. Glycerophosphodiester phosphodiesterase (Glycerophosphoglycerol) (EC 3.1.4.46), encoded by HMPREF0868_RS05620.
- H2O + 1-octadec-11-enoyl-sn-glycerol 3-phosphate <-> 2 H+ + Glycerol-3-phosphate + octadecenoate in the cytosol. Lysophospholipase L1 (2-acylglycerophosphotidate, n-C18:1) (periplasm) (EC 3.1.1.5), encoded by HMPREF0868_RS05870 or HMPREF0868_RS00165.
- Glycerol-3-phosphate + CDP-1,2-dihexadecanoylglycerol <-> CMP + Phosphatidylglycerophosphate dihexadecanoyl in the cytosol. Phosphatidylglycerol synthase (n-C16:0) (EC 2.7.8.5), encoded by HMPREF0868_RS05185 and HMPREF0868_RS02835.
- Glycerol-3-phosphate + CDP-1,2-dioctadec-11-enoylglycerol <-> CMP + Phosphatidylglycerophosphate dioctadec-11-enoyl in the cytosol. Phosphatidylglycerol synthase (n-C18:1) (EC 2.7.8.5), encoded by HMPREF0868_RS05185 and HMPREF0868_RS02835.
- H2O + 2-octadecanoyl-sn-glycerol 3-phosphate <-> 2 H+ + Glycerol-3-phosphate + ocdca in the cytosol. Lysophospholipase L2 (2-acylglycerophosphotidate, n-C18:0) (EC 3.1.1.5), encoded by HMPREF0868_RS05870 or HMPREF0868_RS00165.
- H2O + 1-octadecanoyl-sn-glycerol 3-phosphate <-> H+ + Glycerol-3-phosphate + ocdca in the cytosol. Lysophospholipase L1 (2-acylglycerophosphotidate, n-C18:0) (periplasm) (EC 3.1.1.5), encoded by HMPREF0868_RS05870 or HMPREF0868_RS00165.
- H2O + 2-hexadec-9-enoyl-sn-glycerol 3-phosphate <-> 2 H+ + Glycerol-3-phosphate + hexadecenoate in the cytosol. Lysophospholipase L2 (2-acylglycerophosphotidate, n-C16:1) (EC 3.1.1.5), encoded by HMPREF0868_RS05870 or HMPREF0868_RS00165.
- Glycerol-3-phosphate + CDP-1,2-dioctadecanoylglycerol <-> CMP + Phosphatidylglycerophosphate dioctadecanoyl in the cytosol. Phosphatidylglycerol synthase (n-C18:0) (EC 2.7.8.5), encoded by HMPREF0868_RS05185 and HMPREF0868_RS02835.
- H2O + 2-hexadecanoyl-sn-glycerol 3-phosphate <-> 2 H+ + Glycerol-3-phosphate + Palmitate in the cytosol. Lysophospholipase L2 (2-acylglycerophosphotidate, n-C16:0) (EC 3.1.1.5), encoded by HMPREF0868_RS05870 or HMPREF0868_RS00165.
- Glycerol-3-phosphate + CDP-1,2-ditetradec-7-enoylglycerol <-> CMP + Phosphatidylglycerophosphate ditetradec-7-enoyl in the cytosol. Phosphatidylglycerol synthase (n-C14:1) (EC 2.7.8.5), encoded by HMPREF0868_RS05185 and HMPREF0868_RS02835.
- H2O + 2-tetradecanoyl-sn-glycerol 3-phosphate <-> 2 H+ + Glycerol-3-phosphate + Myristic acid in the cytosol. Lysophospholipase L2 (2-acylglycerophosphotidate, n-C14:0) (EC 3.1.1.5), encoded by HMPREF0868_RS05870 or HMPREF0868_RS00165.
- Glycerol-3-phosphate + CDP-1,2-ditetradecanoylglycerol <-> CMP + Phosphatidylglycerophosphate ditetradecanoyl in the cytosol. Phosphatidylglycerol synthase (n-C14:0) (EC 2.7.8.5), encoded by HMPREF0868_RS05185 and HMPREF0868_RS02835.
- H2O + 1-hexadec-9-enoyl-sn-glycerol 3-phosphate <-> 2 H+ + Glycerol-3-phosphate + hexadecenoate in the cytosol. Lysophospholipase L1 (2-acylglycerophosphotidate, n-C16:1) (periplasm) (EC 3.1.1.5), encoded by HMPREF0868_RS05870 or HMPREF0868_RS00165.
- H2O + 1-tetradecanoyl-sn-glycerol 3-phosphate <-> H+ + Glycerol-3-phosphate + Myristic acid in the cytosol. Lysophospholipase L1 (2-acylglycerophosphotidate, n-C14:0) (periplasm) (EC 3.1.1.5), encoded by HMPREF0868_RS05870 or HMPREF0868_RS00165.
- Glycerol-3-phosphate + CDP-1,2-didodecanoylglycerol <-> CMP + Phosphatidylglycerophosphate didodecanoyl in the cytosol. Phosphatidylglycerol synthase (n-C12:0) (EC 2.7.8.5), encoded by HMPREF0868_RS05185 and HMPREF0868_RS02835.
- Glycerol-3-phosphate + CDP-1,2-dihexadec-9-enoylglycerol <-> CMP + Phosphatidylglycerophosphate dihexadec-9-enoyl in the cytosol. Phosphatidylglycerol synthase (n-C16:1) (EC 2.7.8.5), encoded by HMPREF0868_RS05185 and HMPREF0868_RS02835.
- CMP + 2 H+ + Glycerol-3-phosphate -> H2O + CDPglycerol in the cytosol. CDPglycerol phosphoglycerohydrolase (EC 3.6.1.16), no gene assigned.
- H2O + 2-Acyl-sn-glycero-3-phosphoethanolamine tetradecanoyl <-> H+ + Glycerophosphoethanolamine + Myristic acid in the cytosol. Lysophospholipase L2 (2-acylglycerophosphoethanolamine, n-C14:0) (EC 3.1.1.5), encoded by HMPREF0868_RS05870 or HMPREF0868_RS00165.
- H2O + 2-Acyl-sn-glycero-3-phosphoethanolamine octadec-11-enoyl <-> H+ + Glycerophosphoethanolamine + octadecenoate in the cytosol. Lysophospholipase L2 (2-acylglycerophosphoethanolamine, n-C18:1) (EC 3.1.1.5), encoded by HMPREF0868_RS05870 or HMPREF0868_RS00165.
- H2O + 2-Acyl-sn-glycero-3-phosphoethanolamine (n-C18:0) <-> H+ + Glycerophosphoethanolamine + ocdca in the cytosol. Lysophospholipase L2 (2-acylglycerophosphoethanolamine, n-C18:0) (EC 3.1.1.5), encoded by HMPREF0868_RS05870 or HMPREF0868_RS00165.
- H2O + 1-Acyl-sn-glycero-3-phosphoethanolamine tetradecanoyl <-> H+ + Glycerophosphoethanolamine + Myristic acid in the cytosol. Lysophospholipase L1 (2-acylglycerophosphoethanolamine, n-C14:0) (periplasm) (EC 3.1.1.5), encoded by HMPREF0868_RS05870 or HMPREF0868_RS00165.
- H2O + 1-Acyl-sn-glycero-3-phosphoethanolamine dodecanoyl <-> H+ + Glycerophosphoethanolamine + ddca in the cytosol. Lysophospholipase L1 (2-acylglycerophosphoethanolamine, n-C12:0) (periplasm) (EC 3.1.1.5), encoded by HMPREF0868_RS05870 or HMPREF0868_RS00165.
- H2O + Glycerophosphoethanolamine -> H+ + Glycerol-3-phosphate + Aminoethanol in the cytosol. sn-Glycero-3-phosphoethanolamine glycerophosphohydrolase (EC 3.1.4.2, 3.1.4.46), encoded by HMPREF0868_RS05620.
- H2O + 1-Acyl-sn-glycero-3-phosphoethanolamine hexadecanoyl <-> H+ + Palmitate + Glycerophosphoethanolamine in the cytosol. Lysophospholipase L1 (2-acylglycerophosphoethanolamine, n-C16:0) (periplasm) (EC 3.1.1.5), encoded by HMPREF0868_RS05870 or HMPREF0868_RS00165.
- H2O + 1-Acyl-sn-glycero-3-phosphoglycerol hexadecanoyl <-> H+ + Palmitate + Glycerophosphoglycerol in the cytosol. Lysophospholipase L1 (2-acylglycerophosphoglycerol, n-C16:0) (periplasm) (EC 3.1.1.5), encoded by HMPREF0868_RS05870 or HMPREF0868_RS00165.
- H2O + 2-Acyl-sn-glycero-3-phosphoglycerol hexadecanoyl <-> H+ + Palmitate + Glycerophosphoglycerol in the cytosol. Lysophospholipase L2 (2-acylglycerophosphoglycerol, n-C16:0) (EC 3.1.1.5), encoded by HMPREF0868_RS05870 or HMPREF0868_RS00165.
- H2O + 1-Acyl-sn-glycero-3-phosphoglycerol hexadec-9-enoyl <-> H+ + Glycerophosphoglycerol + hexadecenoate in the cytosol. Lysophospholipase L1 (2-acylglycerophosphoglycerol, n-C16:1) (periplasm) (EC 3.1.1.5), encoded by HMPREF0868_RS05870 or HMPREF0868_RS00165.
- H2O + 2-Acyl-sn-glycero-3-phosphoglycerol dodecanoyl <-> H+ + ddca + Glycerophosphoglycerol in the cytosol. Lysophospholipase L2 (2-acylglycerophosphoglycerol, n-C12:0) (EC 3.1.1.5), encoded by HMPREF0868_RS05870 or HMPREF0868_RS00165.
- H2O + 1-Acyl-sn-glycero-3-phosphoglycerol dodecanoyl <-> H+ + ddca + Glycerophosphoglycerol in the cytosol. Lysophospholipase L1 (2-acylglycerophosphoglycerol, n-C12:0) (periplasm) (EC 3.1.1.5), encoded by HMPREF0868_RS05870 or HMPREF0868_RS00165.
- H2O + 1-Acyl-sn-glycero-3-phosphoglycerol octadecanoyl <-> H+ + ocdca + Glycerophosphoglycerol in the cytosol. Lysophospholipase L1 (2-acylglycerophosphoglycerol, n-C18:0) (periplasm) (EC 3.1.1.5), encoded by HMPREF0868_RS05870 or HMPREF0868_RS00165.
- H2O + 2-Acyl-sn-glycero-3-phosphoglycerol octadecanoyl <-> H+ + ocdca + Glycerophosphoglycerol in the cytosol. Lysophospholipase L2 (2-acylglycerophosphoglycerol, n-C18:0) (EC 3.1.1.5), encoded by HMPREF0868_RS05870 or HMPREF0868_RS00165.
- H+ + ocdca + 2-Acyl-sn-glycero-3-phosphoglycerol octadecanoyl -> H2O + Phosphatidylglycerol dioctadecanoyl in the cytosol. Phospholipase A1 (phosphatidylglycerol, n-C18:0) (periplasm) (EC 3.1.1.32), no gene assigned.
- H2O + 1-Acyl-sn-glycero-3-phosphoglycerol tetradec-7-enoyl <-> H+ + Glycerophosphoglycerol + tetradecenoate in the cytosol. Lysophospholipase L1 (2-acylglycerophosphoglycerol, n-C14:1) (periplasm) (EC 3.1.1.5), encoded by HMPREF0868_RS05870 or HMPREF0868_RS00165.
- H2O + 2-Acyl-sn-glycero-3-phosphoglycerol tetradecanoyl <-> H+ + Glycerophosphoglycerol + Myristic acid in the cytosol. Lysophospholipase L2 (2-acylglycerophosphoglycerol, n-C14:0) (EC 3.1.1.5), encoded by HMPREF0868_RS05870 or HMPREF0868_RS00165.
- H2O + 2-Acyl-sn-glycero-3-phosphoglycerol octadec-11-enoyl <-> H+ + Glycerophosphoglycerol + octadecenoate in the cytosol. Lysophospholipase L2 (2-acylglycerophosphoglycerol, n-C18:1) (EC 3.1.1.5), encoded by HMPREF0868_RS05870 or HMPREF0868_RS00165.
- H2O + 1-Acyl-sn-glycero-3-phosphoglycerol tetradecanoyl <-> H+ + Glycerophosphoglycerol + Myristic acid in the cytosol. Lysophospholipase L1 (2-acylglycerophosphoglycerol, n-C14:0) (periplasm) (EC 3.1.1.5), encoded by HMPREF0868_RS05870 or HMPREF0868_RS00165.
- H2O + 1-Acyl-sn-glycero-3-phosphoglycerol octadec-11-enoyl <-> H+ + Glycerophosphoglycerol + octadecenoate in the cytosol. Lysophospholipase L1 (2-acylglycerophosphoglycerol, n-C18:1) (periplasm) (EC 3.1.1.5), encoded by HMPREF0868_RS05870 or HMPREF0868_RS00165.
- H2O + 2-Acyl-sn-glycero-3-phosphoglycerol hexadec-9-enoyl <-> H+ + Glycerophosphoglycerol + hexadecenoate in the cytosol. Lysophospholipase L2 (2-acylglycerophosphoglycerol, n-C16:1) (EC 3.1.1.5), encoded by HMPREF0868_RS05870 or HMPREF0868_RS00165.
- H2O + 2-Acyl-sn-glycero-3-phosphoethanolamine hexadec-9-enoyl <-> H+ + Glycerophosphoethanolamine + hexadecenoate in the cytosol. Lysophospholipase L2 (2-acylglycerophosphoethanolamine, n-C16:1) (EC 3.1.1.5), encoded by HMPREF0868_RS05870 or HMPREF0868_RS00165.
- H2O + 1-Acyl-sn-glycero-3-phosphoethanolamine tetradec-7-enoyl <-> H+ + Glycerophosphoethanolamine + tetradecenoate in the cytosol. Lysophospholipase L1 (2-acylglycerophosphoethanolamine, n-C14:1) (periplasm) (EC 3.1.1.5), encoded by HMPREF0868_RS05870 or HMPREF0868_RS00165.
- H+ + Myristoyl-ACP + 1-tetradecanoyl-sn-glycerol 3-phosphate -> ACP + 1,2-ditetradecanoyl-sn-glycerol 3-phosphate in the cytosol. 1-tetradecanoyl-sn-glycerol 3-phosphate O-acyltransferase (n-C14:0) (EC 2.3.1.51), encoded by HMPREF0868_RS03235.
- 2 H+ + Octadecanoyl-ACP + 1-octadecanoyl-sn-glycerol 3-phosphate <-> ACP + 1,2-dioctadecanoyl-sn-glycerol 3-phosphate in the cytosol. 1-octadecanoyl-sn-glycerol 3-phosphate O-acyltransferase (n-C18:0) (EC 2.3.1.51), encoded by HMPREF0868_RS03235.
- CTP + 1,2-dioctadecanoyl-sn-glycerol 3-phosphate <-> PPi + H+ + CDP-1,2-dioctadecanoylglycerol in the cytosol. CDP-diacylglycerol synthetase (n-C18:0) (EC 2.7.7.41), encoded by HMPREF0868_RS07915.
- L-Serine + CDP-1,2-dioctadecanoylglycerol -> CMP + 2 H+ + phosphatidylserine dioctadecanoyl in the cytosol. Phosphatidylserine syntase (n-C18:0) (EC 2.7.8.8), encoded by HMPREF0868_RS04605.
- 2 H+ + phosphatidylserine dioctadecanoyl <-> CO2 + phosphatidylethanolamine dioctadecanoyl in the cytosol. Phosphatidylserine decarboxylase (n-C18:0) (EC 4.1.1.65), encoded by HMPREF0868_RS04600.
- ADP + 1,2-dioctadecanoyl-sn-glycerol 3-phosphate -> ATP + 1,2-Diacyl-sn-glycerol dioctadecanoyl in the cytosol. diacylglycerol kinase (n-C18:0) (EC 2.7.1.107), no gene assigned.
- CTP + 1,2-ditetradecanoyl-sn-glycerol 3-phosphate <-> PPi + H+ + CDP-1,2-ditetradecanoylglycerol in the cytosol. CDP-diacylglycerol synthetase (n-C14:0) (EC 2.7.7.41), encoded by HMPREF0868_RS07915.
- L-Serine + CDP-1,2-ditetradecanoylglycerol -> CMP + 2 H+ + phosphatidylserine ditetradecanoyl in the cytosol. Phosphatidylserine syntase (n-C14:0) (EC 2.7.8.8), encoded by HMPREF0868_RS04605.
- 2 H+ + phosphatidylserine ditetradecanoyl <-> CO2 + phosphatidylethanolamine ditetradecanoyl in the cytosol. Phosphatidylserine decarboxylase (n-C14:0) (EC 4.1.1.65), encoded by HMPREF0868_RS04600.
- H+ + Dodecanoyl-ACP + 1-dodecanoyl-sn-glycerol 3-phosphate -> ACP + 1,2-didodecanoyl-sn-glycerol 3-phosphate in the cytosol. 1-tetradecanoyl-sn-glycerol 3-phosphate O-acyltransferase (n-C12:0) (EC 2.3.1.51), encoded by HMPREF0868_RS03235.
- CTP + 1,2-didodecanoyl-sn-glycerol 3-phosphate <-> PPi + H+ + CDP-1,2-didodecanoylglycerol in the cytosol. CDP-diacylglycerol synthetase (n-C12:0) (EC 2.7.7.41), encoded by HMPREF0868_RS07915.
- L-Serine + CDP-1,2-didodecanoylglycerol -> CMP + 2 H+ + phosphatidylserine didodecanoyl in the cytosol. Phosphatidylserine syntase (n-C12:0) (EC 2.7.8.8), encoded by HMPREF0868_RS04605.
- 2 H+ + phosphatidylserine didodecanoyl <-> CO2 + phosphatidylethanolamine didodecanoyl in the cytosol. Phosphatidylserine decarboxylase (n-C12:0) (EC 4.1.1.65), encoded by HMPREF0868_RS04600.
- H2O + Glycerophosphocholine -> H+ + Glycerol-3-phosphate + Choline in the cytosol. sn-Glycero-3-phosphocholine glycerophosphohydrolase (EC 3.1.4.2, 3.1.4.46), encoded by HMPREF0868_RS05620.
- H+ + Palmitoyl-ACP + 1-hexadecanoyl-sn-glycerol 3-phosphate -> ACP + 1,2-dihexadecanoyl-sn-glycerol 3-phosphate in the cytosol. 1-hexadecanoyl-sn-glycerol 3-phosphate O-acyltransferase (n-C16:0) (EC 2.3.1.51), encoded by HMPREF0868_RS03235.
- CTP + 1,2-dihexadecanoyl-sn-glycerol 3-phosphate <-> PPi + H+ + CDP-1,2-dihexadecanoylglycerol in the cytosol. CDP-diacylglycerol synthetase (n-C16:0) (EC 2.7.7.41), encoded by HMPREF0868_RS07915.
- L-Serine + CDP-1,2-dihexadecanoylglycerol -> CMP + 2 H+ + phosphatidylserine dihexadecanoyl in the cytosol. Phosphatidylserine syntase (n-C16:0) (EC 2.7.8.8), encoded by HMPREF0868_RS04605.
- 2 H+ + phosphatidylserine dihexadecanoyl <-> CO2 + phosphatidylethanolamine dihexadecanoyl in the cytosol. Phosphatidylserine decarboxylase (n-C16:0) (EC 4.1.1.65), encoded by HMPREF0868_RS04600.
- H2O + 1-tetradec-7-enoyl-sn-glycerol 3-phosphate -> 2 H+ + Glycerol-3-phosphate + tetradecenoate in the cytosol. Lysophospholipase L1 (2-acylglycerophosphotidate, n-C14:1) (periplasm) (EC 3.1.1.5), encoded by HMPREF0868_RS05870 or HMPREF0868_RS00165.
- H+ + Tetradecenoyl-ACP + 1-tetradec-7-enoyl-sn-glycerol 3-phosphate -> ACP + 1,2-ditetradec-7-enoyl-sn-glycerol 3-phosphate in the cytosol. 1-tetradec-7-enoyl-sn-glycerol 3-phosphate O-acyltransferase (n-C14:1) (EC 2.3.1.51), encoded by HMPREF0868_RS03235.
- CTP + 1,2-ditetradec-7-enoyl-sn-glycerol 3-phosphate <-> PPi + H+ + CDP-1,2-ditetradec-7-enoylglycerol in the cytosol. CDP-diacylglycerol synthetase (n-C14:1) (EC 2.7.7.41), encoded by HMPREF0868_RS07915.
- L-Serine + CDP-1,2-ditetradec-7-enoylglycerol -> CMP + 2 H+ + phosphatidylserine ditetradec-7-enoyl in the cytosol. Phosphatidylserine syntase (n-C14:1) (EC 2.7.8.8), encoded by HMPREF0868_RS04605.
- 2 H+ + phosphatidylserine ditetradec-7-enoyl <-> CO2 + phosphatidylethanolamine ditetradec-7-enoyl in the cytosol. Phosphatidylserine decarboxylase (n-C14:1) (EC 4.1.1.65), encoded by HMPREF0868_RS04600.
- H2O + 2-Acyl-sn-glycero-3-phosphoglycerol tetradec-7-enoyl -> H+ + Glycerophosphoglycerol + tetradecenoate in the cytosol. Lysophospholipase L2 (2-acylglycerophosphoglycerol, n-C14:1) (EC 3.1.1.5), encoded by HMPREF0868_RS05870 or HMPREF0868_RS00165.
- H+ + Octadecenoyl-ACP + 1-octadec-11-enoyl-sn-glycerol 3-phosphate -> ACP + 1,2-dioctadec-11-enoyl-sn-glycerol 3-phosphate in the cytosol. 1-octadec-7-enoyl-sn-glycerol 3-phosphate O-acyltransferase (n-C18:1) (EC 2.3.1.51), encoded by HMPREF0868_RS03235.
- CTP + 1,2-dioctadec-11-enoyl-sn-glycerol 3-phosphate <-> PPi + H+ + CDP-1,2-dioctadec-11-enoylglycerol in the cytosol. CDP-diacylglycerol synthetase (n-C18:1) (EC 2.7.7.41), encoded by HMPREF0868_RS07915.
- L-Serine + CDP-1,2-dioctadec-11-enoylglycerol -> CMP + 2 H+ + phosphatidylserine dioctadec-11-enoyl in the cytosol. Phosphatidylserine syntase (n-C18:1) (EC 2.7.8.8), encoded by HMPREF0868_RS04605.
- 2 H+ + phosphatidylserine dioctadec-11-enoyl <-> CO2 + phosphatidylethanolamine dioctadec-11-enoyl in the cytosol. Phosphatidylserine decarboxylase (n-C18:1) (EC 4.1.1.65), encoded by HMPREF0868_RS04600.
- H2O + 2-Acyl-sn-glycero-3-phosphoethanolamine tetradec-7-enoyl -> H+ + Glycerophosphoethanolamine + tetradecenoate in the cytosol. Lysophospholipase L2 (2-acylglycerophosphoethanolamine, n-C14:1) (EC 3.1.1.5), encoded by HMPREF0868_RS05870 or HMPREF0868_RS00165.
- H+ + Hexadecenoyl-ACP + 1-hexadec-9-enoyl-sn-glycerol 3-phosphate -> ACP + 1,2-dihexadec-9-enoyl-sn-glycerol 3-phosphate in the cytosol. 1-hexadec-7-enoyl-sn-glycerol 3-phosphate O-acyltransferase (n-C16:1) (EC 2.3.1.51), encoded by HMPREF0868_RS03235.
- CTP + 1,2-dihexadec-9-enoyl-sn-glycerol 3-phosphate <-> PPi + H+ + CDP-1,2-dihexadec-9-enoylglycerol in the cytosol. CDP-diacylglycerol synthetase (n-C16:1) (EC 2.7.7.41), encoded by HMPREF0868_RS07915.
- L-Serine + CDP-1,2-dihexadec-9-enoylglycerol -> CMP + 2 H+ + phosphatidylserine dihexadec-9-enoyl in the cytosol. Phosphatidylserine syntase (n-C16:1) (EC 2.7.8.8), encoded by HMPREF0868_RS04605.
- 2 H+ + phosphatidylserine dihexadec-9-enoyl <-> CO2 + phosphatidylethanolamine dihexadec-9enoyl in the cytosol. Phosphatidylserine decarboxylase (n-C16:1) (EC 4.1.1.65), encoded by HMPREF0868_RS04600.
- H2O + H+ + L-2-Lysophosphatidylethanolamine -> Glycerophosphoethanolamine + ocdca in the cytosol. Lysophospholipase L1 (2-acylglycerophosphoethanolamine, n-C18:0) (periplasm) (EC 3.1.1.5), encoded by HMPREF0868_RS05870 or HMPREF0868_RS00165.
- H2O + 2-tetradec-7-enoyl-sn-glycerol 3-phosphate -> 2 H+ + Glycerol-3-phosphate + tetradecenoate in the cytosol. Lysophospholipase L2 (2-acylglycerophosphotidate, n-C14:1) (EC 3.1.1.5), encoded by HMPREF0868_RS05870 or HMPREF0868_RS00165.

Genes: HMPREF0868_RS05870, HMPREF0868_RS00165, HMPREF0868_RS03235, HMPREF0868_RS07915, HMPREF0868_RS04605, HMPREF0868_RS05620, HMPREF0868_RS04600, HMPREF0868_RS05185, HMPREF0868_RS02835